Salmonella_enterica_subsp._enterica_serovar_Typhimurium_str._LT2_SEED_model (yw595/SEED): Fructose and mannose metabolism
Organism: Salmonella enterica subsp. enterica serovar Typhimurium str. LT2
16 reactions and 17 genes.
The model file names no subsystems; reactions are grouped by the subsystem or pathway that their identifiers have in BiGG, VMH, KEGG or MetaCyc, so a group may be only a fragment of its pathway.

- D-fructose-1-phosphate ⇌ Glycerone-phosphate + D-Glyceraldehyde in the cytosol. D-Fructose 1-phosphate D-glyceraldehyde-3-phosphate-lyase (EC 4.1.2.13), encoded by peg.3251.
- L-Fuculose1-phosphate ⇌ Glycerone-phosphate + L-Lactaldehyde in the cytosol. L-Fuculose-1-phosphate lactaldehyde-lyase (EC 4.1.2.17), encoded by peg.3147.
- L-Rhamnulose 1-phosphate ⇌ Glycerone-phosphate + L-Lactaldehyde in the cytosol. L-Rhamnulose-1-phosphate lactaldehyde-lyase (EC 4.1.2.19), encoded by peg.4262.
- ATP + D-fructose-1-phosphate ⇌ ADP + D-fructose-1,6-bisphosphate in the cytosol. ATP:D-fructose-1-phosphate 6-phosphotransferase (EC 2.7.1.56), encoded by peg.2334.
- L-Rhamnose ⇌ L-Rhamnulose in the cytosol. L-Rhamnose ketol-isomerase (EC 5.3.1.14), encoded by peg.4263.
- ATP + L-Rhamnulose ⇌ ADP + L-Rhamnulose 1-phosphate in the cytosol. ATP:L-rhamnulose 1-phosphotransferase (EC 2.7.1.5), encoded by peg.4264.
- NAD + Sorbitol ⇌ NADH + H+ + D-Fructose in the cytosol. D-Glucitol:NAD+ 2-oxidoreductase (EC 1.1.1.14), encoded by peg.3265.
- L-Fucose ⇌ L-Fuculose in the cytosol. L-Fucose ketol-isomerase (EC 5.3.1.25, 5.3.1.3), encoded by peg.3152.
- ATP + L-Fuculose ⇌ ADP + L-Fuculose1-phosphate in the cytosol. ATP:L-fuculose 1-phosphotransferase (EC 2.7.1.51), encoded by peg.3153.
- D-mannose-6-phosphate ⇌ D-Mannose1-phosphate in the cytosol. D-Mannose 6-phosphate 1,6-phosphomutase (EC 5.4.2.8), encoded by (peg.2226) or (peg.2205).
- GDP + D-Mannose1-phosphate ⇌ Phosphate + H+ + GDP-mannose in the cytosol. GDP:D-mannose-1-phosphate guanylyltransferase (EC 2.7.7.22), encoded by (peg.2206) or (peg.2227).
- GDP-mannose → H2O + GDP-4-dehydro-D-rhamnose in the cytosol. GDPmannose 4,6-hydro-lyase (EC 4.2.1.47), encoded by peg.2231.
- NADP + GDP-L-fucose ⇌ NADPH + H+ + GDP-4-dehydro-D-rhamnose in the cytosol. GDP-L-fucose:NADP+ 4-oxidoreductase (3,5-epimerizing) (EC 1.1.1.271), encoded by peg.2230.
- NAD + Sorbitol 6-phosphate ⇌ NADH + H+ + D-fructose-6-phosphate in the cytosol. D-sorbitol-6-phosphate:NAD 2-oxidoreductase (EC 1.1.1.140), encoded by peg.2989.
- ATP + L-Fucose ⇌ ADP + L-Fucose 1-phosphate in the cytosol. ATP:6-deoxy-L-galactose 1-phosphotransferase (EC 2.7.1.52), encoded by AUTOCOMPLETION.
- GTP + L-Fucose 1-phosphate ⇌ PPi + GDP-L-fucose in the cytosol. GTP:L-fucose-1-phosphate guanylyltransferase (EC 2.7.7.30), encoded by AUTOCOMPLETION.